One subsystem of GCF_000203855.3_ASM20385v3_genomic (zimmmermann-kogadeeva-group/GEMsembler), a genome-scale metabolic model of an organism or community that the file does not name: 3 reactions and 4 genes.

1. L-phenylalanine:pyruvate aminotransferase, EC 2.6.1.58
   Pyruvate + L-Phenylalanine <=> L-Alanine + Phenylpyruvate  (cytosol)

2. L-tyrosine:pyruvate aminotransferase, EC 2.6.1.58
   Pyruvate + L-Tyrosine <=> L-Alanine + p-hydroxyphenylpyruvate  (cytosol)

3. L-Phenylalanine:2-oxoglutarate aminotransferase, EC 2.6.1.1, 2.6.1.57, 2.6.1.27
   2-Oxoglutarate + L-Phenylalanine <=> L-Glutamate + Phenylpyruvate  (cytosol)
   Genes: NC_004567.2_1578273_1579436 or NC_004567.2_310326_311492 or NC_004567.2_2383641_2384723 or NC_004567.2_1165573_1164500

Subsystem: L-homophenylalanine biosynthesis